Glutamate metabolism in Bifidobacterium animalis lactis CNCM I 2494
Subsystem of AGORA2 Bifidobacterium animalis lactis CNCM I 2494, a genome-scale metabolic model of Bifidobacterium animalis lactis CNCM I 2494, version 2.01. It holds 6 reactions and 7 genes.

1. glutamate racemase (GLUR), EC 5.1.1.3
   D-Glutamate <-> L-glutamate  (cytosol)
   Genes: 1042403.6.peg.1277

2. L-Alanine Transaminase (ALATA_L), EC 2.6.1.2
   2-Oxoglutarate + L-alanine <-> L-glutamate + Pyruvate  (cytosol)
   Genes: 1042403.6.peg.852

3. Glutamine Synthetase (GLNS), EC 6.3.1.2
   ATP + L-glutamate + Ammonium -> ADP + L-glutamine + H+ + phosphate  (cytosol)
   Genes: 1042403.6.peg.1232 or 1042403.6.peg.717

4. L-Glutamate:NADP+ oxidoreductase (transaminating) (GLUOX), EC 1.4.1.13
   2 L-glutamate + NADP+ <-> 2-Oxoglutarate + L-glutamine + H+ + NADPH  (cytosol)
   Genes: 1042403.6.peg.898 and 1042403.6.peg.899

5. glutamate dehydrogenase (NADP) (GLUDy), EC 1.4.1.4
   L-glutamate + H2O + NADP+ <-> 2-Oxoglutarate + H+ + NADPH + Ammonium  (cytosol)
   Genes: 1042403.6.peg.10

6. glutamate synthase (NADPH) (GLUSy), EC 1.4.1.13
   2-Oxoglutarate + L-glutamine + H+ + NADPH -> 2 L-glutamate + NADP+  (cytosol)
   Genes: 1042403.6.peg.898 and 1042403.6.peg.899

Genes: 1042403.6.peg.852, 1042403.6.peg.1232, 1042403.6.peg.717, 1042403.6.peg.10, 1042403.6.peg.898, 1042403.6.peg.899, 1042403.6.peg.1277